One subsystem of 38323.36 (emmamglass/Bacterial_Pathogens_GENRE_Database), a genome-scale metabolic model of Bartonella henselae: 4 reactions and 10 genes.
The model file names no subsystems; reactions are grouped by the subsystem or pathway that their identifiers have in BiGG, VMH, KEGG or MetaCyc, so a group may be only a fragment of its pathway.
Identifiers like bme:BMEI1446 are KEGG genes, often of other species, which seem to stand in for this genome's matching genes.

1. Phosphoglycolate Phosphatase, Glyoxysomal, EC 3.1.3.18
   2-Phosphoglycolate + H2O -> Glycolate + Phosphate  (cytosol)
   Genes: bme:BMEI1446

2. Nad+ Oxidoreductase, EC 1.17.1.9, 1.2.1.2
   Formate + NAD -> NADH + CO2  (cytosol)
   Genes: lch:Lcho_2752 or cspf:CSF_1637

3. Aminomethyltransferase, EC 1.4.4.2, 1.8.1.4, 2.1.2.10
   NAD + Glycine + Tetrahydrofolate <-> 5-10-Methylenetetrahydrofolate + NADH + CO2 + NH3  (cytosol)
   Genes: bhe:BH12830 or bhe:BH12820 or mmas:MYMAC_006077 or bhe:BH12840 or bhe:BH05780 or bhe:BH16520

4. 2-Keto-4-Hydroxyglutaric Aldolase, EC 4.1.3.16, 4.1.3.42
   4-Hydroxy-2-oxoglutarate <-> Glyoxalate + Pyruvate  (cytosol)
   Genes: bhe:BH12770

Subsystem: Glyoxylate and dicarboxylate metabolism